One subsystem of blankName (kaist-sbml/BtaSBML2964), a genome-scale metabolic model of Homo sapiens: 93 reactions and 105 genes.

1. 5-Diphosphoinositol pentakisphosphate diphosphohydrolase, EC 2.7.4.21
   5-pp-inspP5 + H2O -> H+ + myo-inositol-hexakisphosphate + Pi  (nucleus)
   Genes: IP6K2 or PPIP5K2 or IP6K3 or PPIP5K1 or IP6K1

2. ATP:1D-myo-inositol-1,3,4,6-tetrakisphosphate 5-phosphotransferase, EC 2.7.1.151
   1D-myo-inositol-1,3,4,6-tetrakisphosphate + ATP -> 1D-myo-inositol-1,3,4,5,6-pentakisphosphate + ADP + H+  (nucleus)
   Genes: IPMK

3. MAR08836, EC 2.7.4.21
   1D-myo-inositol-bisdiphosphate-tetrakisphosphate + 2 H2O -> 1D-myo-inositol-1,3,4,5,6-pentakisphosphate + H+ + Pi + PPi  (nucleus)
   Genes: IP6K2 or PPIP5K2 or IP6K3 or PPIP5K1 or IP6K1

4. Phosphatidylinositol 4-Phosphate 3-Kinase, Endoplasmic Reticulum, EC 2.7.1.68
   ATP + 1-phosphatidyl-1D-myo-inositol-4-phosphate -> ADP + H+ + 1-phosphatidyl-1D-myo-inositol-3,4-bisphosphate  (endoplasmic reticulum)
   Genes: PIK3C2B
   Evidence: PMID 9830063

5. MAR00663, EC 3.1.4.11
   H2O + PI pool -> 1,2-diacylglycerol-LD-PI pool + H+ + inositol-1-phosphate  (cytosol)
   Genes: PLCB4 or PLCH1 or PLCD4 or PLCL1 or PLCG1 or PLCE1 or PLCZ1 or PLCH2 or PLCB3 or PLCL2 or PLCD3 or PLCB1 or PLCD1 or PLCG2 or PLCXD2
   Evidence: PMID 11509606, 7356635

6. MAR04308, EC 5.5.1.4
   inositol-1-phosphate -> glucose-6-phosphate  (cytosol)
   Genes: ISYNA1
   Evidence: PMID 12941308

7. 1D-myo-inositol-3-phosphate lyase (isomerizing), EC 5.5.1.4
   glucose-6-phosphate -> 1D-myo-inositol-3-phosphate  (cytosol)
   Genes: ISYNA1

8. 1D-myo-inositol 3-phosphate phosphohydrolase, EC 3.1.3.25
   1D-myo-inositol-3-phosphate + H2O -> inositol + Pi  (cytosol)
   Genes: BPNT2 or IMPA2

9. myo-Inositol:oxygen oxidoreductase, EC 1.13.99.1
   inositol + O2 -> glucuronate + H+ + H2O  (cytosol)
   Genes: MIOX
   Evidence: PMID 15504367, 2226462, 6822903

10. 1D-myo-inositol 1-phosphate phosphohydrolase, EC 3.1.3.25
   H2O + inositol-1-phosphate -> inositol + Pi  (cytosol)
   Genes: BPNT2 or IMPA2
   Evidence: PMID 1319157, 2829849, 2906139, 2999094

11. ATP:1-phosphatidyl-1D-myo-inositol 3-phosphotransferase, EC 2.7.1.137
   ATP + PI pool -> 1-phosphatidyl-1D-myo-inositol-3-phosphate + ADP + H+  (cytosol)
   Genes: PIK3C3

12. 1-Phosphatidyl-1D-myo-inositol 3-phosphate 3-phosphohydrolase, EC 3.1.3.64
   1-phosphatidyl-1D-myo-inositol-3-phosphate + H2O -> PI pool + Pi  (cytosol)
   Genes: MTMR12 or MTM1
   Evidence: PMID 7556092

13. ATP:1-Phosphatidyl-1D-myo-inositol 4-phosphotransferase, EC 2.7.1.67
   ATP + PI pool -> 1-phosphatidyl-1D-myo-inositol-4-phosphate + ADP + H+  (cytosol)
   Genes: PI4K2B or PI4KB or PI4K2A or PI4KA
   Evidence: PMID 7556092

14. ATP:1-Phosphatidyl-1D-myo-inositol 4-phosphotransferase, EC 3.1.3.-
   1-phosphatidyl-1D-myo-inositol-4-phosphate + H2O -> PI pool + Pi  (cytosol)
   Genes: MTMR7 or PHPT1 or MTMR1 or MTMR2 or MTMR8 or TNS2 or NT5DC3 or FIG4 or PLPPR5 or NT5C or SGPP1 or CTDSPL2 or PTPRQ or MTMR6 or DUSP11 or PTPDC1 or PLPP7 or SGPP2 or MTMR14 or INPPL1 or PMPCA or INPP5F or NT5M or PLPP6 or SACM1L or MDP1 or PI4K2A or PI4K2B
   Evidence: PMID 7556092

15. MAR06579, EC 2.7.1.68
   ATP + PI pool -> 1-phosphatidyl-1D-myo-inositol-5-phosphate + ADP + H+  (cytosol)
   Genes: PIP5K1B or PIP5K1A or PIP5KL1 or PIP5K1C
   Evidence: PMID 9211928, 10231032, 11493657, 10358929

16. ATP:1-phosphatidyl-1D-myo-inositol-5-phosphate 4-phosphotransferase, EC 2.7.1.149
   1-phosphatidyl-1D-myo-inositol-5-phosphate + ATP -> ADP + H+ + phosphatidylinositol-4,5-bisphosphate  (cytosol)
   Genes: PIP4K2A or PIP4K2C or PIP4K2B
   Evidence: PMID 9356448, 7567999, 11756679, 9295334, 7567999, 11756679, 9356448, 7556092

17. Phosphatidyl-myo-inositol-4,5-bisphosphate 4-phosphohydrolase, EC 3.1.3.36
   H2O + phosphatidylinositol-4,5-bisphosphate -> 1-phosphatidyl-1D-myo-inositol-4-phosphate + Pi  (cytosol)
   Genes: SYNJ2 or OCRL or INPP5E or SYNJ1 or INPP5B

18. ATP:1-phosphatidyl-1D-myo-inositol-4-phosphate 3-phosphotransferase, EC 2.7.1.154
   1-phosphatidyl-1D-myo-inositol-4-phosphate + ATP -> 1-phosphatidyl-1D-myo-inositol-3,4-bisphosphate + ADP + H+  (cytosol)
   Genes: (PIK3C2A and PIK3C2B) or PIK3C2G or PIK3R5

19. 1-phosphatidyl-1D-myo-inositol-3,4-bisphosphate 4-phosphohydrolase, EC 3.1.3.66
   1-phosphatidyl-1D-myo-inositol-3,4-bisphosphate + H2O -> 1-phosphatidyl-1D-myo-inositol-3-phosphate + Pi  (cytosol)
   Genes: INPP4A or INPP4B

20. ATP:1-phosphatidyl-1D-myo-inositol-3-phosphate 5-phosphotransferase, EC 2.7.1.150
   1-phosphatidyl-1D-myo-inositol-3-phosphate + ATP -> 1-phosphatidyl-myo-inositol-3,5-bisphosphate + ADP + H+  (cytosol)
   Genes: PIKFYVE
   Evidence: PMID 9211928, 10231032, 11493657, 10358929

21. MAR06545, EC 3.1.3.-
   1-phosphatidyl-myo-inositol-3,5-bisphosphate + H2O -> 1-phosphatidyl-1D-myo-inositol-3-phosphate + Pi  (cytosol)
   Genes: MTMR7 or PHPT1 or MTMR1 or MTMR2 or MTMR8 or TNS2 or NT5DC3 or FIG4 or PLPPR5 or NT5C or SGPP1 or CTDSPL2 or PTPRQ or MTMR6 or DUSP11 or PTPDC1 or PLPP7 or SGPP2 or MTMR14 or INPPL1 or PMPCA or INPP5F or ASB12 or NT5M or PLPP6 or SACM1L or MDP1

22. MAR08813, EC 2.7.1.68
   1-phosphatidyl-1D-myo-inositol-3-phosphate + ATP -> 1-phosphatidyl-1D-myo-inositol-3,4-bisphosphate + ADP + H+  (cytosol)
   Genes: PIP5K1B or PIP5K1A or PIP5KL1 or PIP5K1C

23. 1-Phosphatidyl-1D-myo-inositol 3,4-bisphosphate 3-phosphohydrolase, EC 3.1.3.67
   1-phosphatidyl-1D-myo-inositol-3,4-bisphosphate + H2O -> 1-phosphatidyl-1D-myo-inositol-4-phosphate + Pi  (cytosol)
   Genes: TPTE2 [LOC516736] or PTEN

24. ATP:1-phosphatidyl-1D-myo-inositol-4-phosphate 5-phosphotransferase, EC 2.7.1.68
   1-phosphatidyl-1D-myo-inositol-4-phosphate + ATP -> ADP + H+ + phosphatidylinositol-4,5-bisphosphate  (cytosol)
   Genes: PIP5K1B or PIP5K1A or PIP5KL1 or PIP5K1C

25. 1-phosphatidyl-1D-myo-inositol-4,5-bisphosphate 4-phosphohydrolase, EC 3.1.3.78
   H2O + phosphatidylinositol-4,5-bisphosphate -> 1-phosphatidyl-1D-myo-inositol-5-phosphate + Pi  (cytosol)
   Genes: PIP4P2 or PIP4P1

26. MAR06583, EC 3.1.3.67
   1-phosphatidyl-1D-myo-inositol-5-phosphate + H2O -> PI pool + Pi  (cytosol)
   Genes: TPTE2 [LOC516736] or PTEN
   Evidence: PMID 7556092, 9367831

27. MAR06587, EC 2.7.1.137
   1-phosphatidyl-1D-myo-inositol-5-phosphate + ATP -> 1-phosphatidyl-myo-inositol-3,5-bisphosphate + ADP + H+  (cytosol)
   Genes: PIK3C3
   Evidence: PMID 9211928, 9043658, 11493657, 10358929

28. MAR08824, EC 2.7.1.137
   1-phosphatidyl-1D-myo-inositol-5-phosphate + ATP -> ADP + H+ + phosphatidylinositol-3,5-bisphosphate  (cytosol)
   Genes: PIK3C3

29. MAR06591, EC 3.1.3.-
   H2O + phosphatidylinositol-3,5-bisphosphate -> 1-phosphatidyl-1D-myo-inositol-5-phosphate + Pi  (cytosol)
   Genes: MTMR7 or PHPT1 or MTMR1 or MTMR2 or MTMR8 or TNS2 or NT5DC3 or FIG4 or PLPPR5 or NT5C or SGPP1 or CTDSPL2 or PTPRQ or MTMR6 or DUSP11 or PTPDC1 or PLPP7 or SGPP2 or MTMR14 or INPPL1 or PMPCA or INPP5F or NT5M or PLPP6 or SACM1L or MDP1
   Evidence: PMID 7556092

30. MAR06595, EC 2.7.1.68
   ATP + phosphatidylinositol-3,5-bisphosphate -> ADP + H+ + phosphatidylinositol-3,4,5-trisphosphate  (cytosol)
   Genes: PIP5K1B or PIP5K1A or PIP5KL1 or PIP5K1C
   Evidence: PMID 9211928, 10231032, 11493657, 10358929

31. Phosphatidylinositol-3,4,5-trisphosphate 3-phosphohydrolase, EC 3.1.3.67
   H2O + phosphatidylinositol-3,4,5-trisphosphate -> phosphatidylinositol-4,5-bisphosphate + Pi  (cytosol)
   Genes: TPTE2 [LOC516736] or PTEN

32. ATP:1-phosphatidyl-1D-myo-inositol-4,5-bisphosphate 3-phosphotransferase, EC 2.7.1.153
   ATP + phosphatidylinositol-4,5-bisphosphate -> ADP + H+ + phosphatidylinositol-3,4,5-trisphosphate  (cytosol)
   Genes: (PIK3CA and PIK3R1) or PIK3CB or PIK3R2 or PIK3CG or PIK3R3 or PIK3R5 or PIK3CD or PIK3R6

33. 1-phosphatidyl-1D-myo-inositol-3,4,5-trisphosphate 5-phosphohydrolase, EC 3.1.3.-
   H2O + phosphatidylinositol-3,4,5-trisphosphate -> 1-phosphatidyl-1D-myo-inositol-3,4-bisphosphate + Pi  (cytosol)
   Genes: MTMR7 or PHPT1 or MTMR1 or MTMR2 or MTMR8 or TNS2 or NT5DC3 or FIG4 or PLPPR5 or NT5C or SGPP1 or CTDSPL2 or PTPRQ or MTMR6 or DUSP11 or PTPDC1 or PLPP7 or SGPP2 or MTMR14 or INPPL1 or PMPCA or INPP5F or ASB12 or NT5M or PLPP6 or SACM1L or MDP1 or INPP5D or OCRL or INPP5E
   Evidence: PMID 7556092

34. MAR06592, EC 2.7.1.68
   1-phosphatidyl-1D-myo-inositol-3,4-bisphosphate + ATP -> ADP + H+ + phosphatidylinositol-3,4,5-trisphosphate  (cytosol)
   Genes: PIP5K1B or PIP5K1A or PIP5KL1 or PIP5K1C
   Evidence: PMID 9211928, 10231032, 11493657, 10358929

35. MAR06558, EC 3.1.3.67
   H2O + phosphatidylinositol-3,4,5-trisphosphate -> phosphatidylinositol-3,5-bisphosphate + Pi  (cytosol)
   Genes: TPTE2 [LOC516736] or PTEN
   Evidence: PMID 7556092

36. 1-Phosphatidyl-1D-myo-inositol-4,5-bisphosphate inositoltrisphosphohydrolase, EC 3.1.4.11
   H2O + phosphatidylinositol-4,5-bisphosphate -> 1,2-diacylglycerol-LD-PI pool + D-myo-inositol-1,4,5-trisphosphate + H+  (cytosol)
   Genes: PLCB4 or PLCH1 or PLCD4 or PLCL1 or PLCG1 or PLCE1 or PLCZ1 or PLCH2 or PLCB3 or PLCL2 or PLCD3 or PLCB1 or PLCD1 or PLCG2 or PLCXD2 or PLCB2

37. D-myo-Inositol-1,4,5-trisphosphate 5-phosphohydrolase, EC 3.1.3.56
   D-myo-inositol-1,4,5-trisphosphate + H2O -> 1D-myo-inositol-1,4-bisphosphate + Pi  (cytosol)
   Genes: INPP5A or INPP5K or INPP5J

38. D-myo-Inositol-1,4-bisphosphate 1-phosphohydrolase, EC 3.1.3.57
   1D-myo-inositol-1,4-bisphosphate + H2O -> 1D-myo-inositol-4-phosphate + Pi  (cytosol)
   Genes: INPP1

39. 1D-myo-inositol 4-phosphate phosphohydrolase, EC 3.1.3.25
   1D-myo-inositol-4-phosphate + H2O -> inositol + Pi  (cytosol)
   Genes: BPNT2 or IMPA2

40. MAR08806
   1D-myo-inositol-1,4-bisphosphate + H2O -> inositol-1-phosphate + Pi  (cytosol)

41. ATP:1D-myo-inositol-1,4,5-trisphosphate 3-phosphotransferase, EC 2.7.1.127
   ATP + D-myo-inositol-1,4,5-trisphosphate -> 1D-myo-inositol-1,3,4,5-tetrakisphosphate + ADP + H+  (cytosol)
   Genes: ITPKC or ITPKA or ITPKB

42. D-myo-Inositol 1,3,4,5-tetrakisphosphate 3-phosphohydrolase, EC 3.1.3.62
   1D-myo-inositol-1,3,4,5-tetrakisphosphate + H2O -> D-myo-inositol-1,4,5-trisphosphate + Pi  (cytosol)
   Genes: MINPP1

43. ATP:1D-myo-inositol-1,4,5-trisphosphate 6-phosphotransferase, EC 2.7.1.151
   ATP + D-myo-inositol-1,4,5-trisphosphate -> 1D-myo-inositol-1,4,5,6-tetrakisphosphate + ADP + H+  (cytosol)
   Genes: IPMK

44. ATP:1D-myo-inositol-1,4,5,6-tetrakisphosphate 3-phosphotransferase, EC 2.7.1.151
   1D-myo-inositol-1,4,5,6-tetrakisphosphate + ATP -> 1D-myo-inositol-1,3,4,5,6-pentakisphosphate + ADP + H+  (cytosol)
   Genes: IPMK

45. ATP:1D-myo-inositol-3,4,5,6-tetrakisphosphate 1-phosphotransferase, EC 2.7.1.134
   1D-myo-inositol-1,3,4,5,6-pentakisphosphate + ADP + H+ <-> 1D-myo-inositol-3,4,5,6-tetrakisphosphate + ATP  (cytosol)
   Genes: ITPK1

46. ATP:1D-myo-inositol 1,3,4,5,6-pentakisphosphate 2-phosphotransferase, EC 2.7.1.158
   1D-myo-inositol-1,3,4,5,6-pentakisphosphate + ATP -> ADP + H+ + myo-inositol-hexakisphosphate  (cytosol)
   Genes: IPPK

47. ATP:1D-myo-inositol-hexakisphosphate 5-phosphotransferase, EC 2.7.4.21
   ATP + myo-inositol-hexakisphosphate -> 5-pp-inspP5 + ADP  (cytosol)
   Genes: IP6K2 or PPIP5K2 or IP6K3 or PPIP5K1 or IP6K1

48. 5-Diphosphoinositol pentakisphosphate diphosphohydrolase, EC 3.6.1.52
   5-pp-inspP5 + H2O -> H+ + myo-inositol-hexakisphosphate + Pi  (cytosol)
   Genes: NUDT4 or NUDT10 or NUDT3

49. ATP:1D-myo-inositol-5-diphosphate-pentakisphosphate phosphotransferase, EC 2.7.4.24
   5-pp-inspP5 + ATP -> 1D-myo-inositol-bisdiphosphate-tetrakisphosphate + ADP  (cytosol)
   Genes: PPIP5K2 or PPIP5K1

50. MAR08835, EC 2.7.4.21
   1D-myo-inositol-bisdiphosphate-tetrakisphosphate + 2 H2O -> 1D-myo-inositol-1,3,4,5,6-pentakisphosphate + H+ + Pi + PPi  (cytosol)
   Genes: IP6K2 or PPIP5K2 or IP6K3 or PPIP5K1 or IP6K1

51. MAR10067
   1D-myo-inositol-1,3,4,5,6-pentakisphosphate + H2O -> 1D-myo-inositol-1,4,5,6-tetrakisphosphate + Pi  (cytosol)
   Genes: IPMK

52. MAR10068
   1D-myo-inositol-1,4,5,6-tetrakisphosphate + H2O -> D-myo-inositol-1,4,5-trisphosphate + Pi  (cytosol)

53. D-myo-Inositol 1,3,4,5-tetrakisphosphate 5-phosphohydrolase, EC 3.1.3.56, 3.1.3.86
   1D-myo-inositol-1,3,4,5-tetrakisphosphate + H2O -> 1D-myo-inositol-1,3,4-trisphosphate + Pi  (cytosol)
   Genes: INPP5A or INPP5K or INPP5D or INPP5J

54. ATP:1D-myo-inositol-1,3,4-trisphosphate 5-phosphotransferase, EC 2.7.1.159
   1D-myo-inositol-1,3,4-trisphosphate + ATP -> 1D-myo-inositol-1,3,4,5-tetrakisphosphate + ADP + H+  (cytosol)
   Genes: ITPK1

55. ATP:1D-myo-inositol-1,3,4-trisphosphate 6-phosphotransferase, EC 2.7.1.159
   1D-myo-inositol-1,3,4-trisphosphate + ATP -> 1D-myo-inositol-1,3,4,6-tetrakisphosphate + ADP + H+  (cytosol)
   Genes: ITPK1

56. ATP:1D-myo-inositol-1,3,4,6-tetrakisphosphate 5-phosphotransferase, EC 2.7.1.140
   1D-myo-inositol-1,3,4,6-tetrakisphosphate + ATP -> 1D-myo-inositol-1,3,4,5,6-pentakisphosphate + ADP + H+  (cytosol)
   Genes: IPMK

57. D-myo-Inositol 1,3,4-trisphosphate 1-phosphohydrolase, EC 3.1.3.57
   1D-myo-inositol-1,3,4-trisphosphate + H2O -> 1D-myo-inositol-3,4-bisphosphate + Pi  (cytosol)
   Genes: INPP1

58. D-myo-Inositol-3,4-bisphosphate 4-phosphohydrolase, EC 3.1.3.66
   1D-myo-inositol-3,4-bisphosphate + H2O -> 1D-myo-inositol-3-phosphate + Pi  (cytosol)
   Genes: INPP4A or INPP4B

59. MAR08801
   1D-myo-inositol-1,3,4-trisphosphate + H2O -> inositol-1,3-bisphosphate + Pi  (cytosol)

60. D-myo-Inositol-1,3-bisphosphate 3-phosphohydrolase
   H2O + inositol-1,3-bisphosphate -> inositol-1-phosphate + Pi  (cytosol)
   Genes: MTM1

61. MAR08822, EC 3.1.4.11
   1-phosphatidyl-1D-myo-inositol-4-phosphate + H2O -> 1,2-diacylglycerol-LD-PI pool + 1D-myo-inositol-1,4-bisphosphate + H+  (cytosol)
   Genes: PLCB4 or PLCH1 or PLCD4 or PLCL1 or PLCG1 or PLCE1 or PLCZ1 or PLCH2 or PLCB3 or PLCL2 or PLCD3 or PLCB1 or PLCD1 or PLCG2 or PLCXD2

62. MAR08815, EC 2.7.1.68
   1-phosphatidyl-1D-myo-inositol-3-phosphate + ATP -> ADP + H+ + phosphatidylinositol-3,5-bisphosphate  (cytosol)
   Genes: PIP5K1B or PIP5K1A or PIP5KL1 or PIP5K1C

63. MAR06580, EC 2.7.1.68
   ATP + PI pool -> 1-phosphatidyl-1D-myo-inositol-5-phosphate + ADP + H+  (Golgi apparatus)
   Genes: PIP5K1B or PIP5K1A or PIP5KL1 or PIP5K1C
   Evidence: PMID 9211928, 10231032, 11493657, 10358929

64. MAR06584, EC 3.1.3.67
   1-phosphatidyl-1D-myo-inositol-5-phosphate + H2O -> PI pool + Pi  (Golgi apparatus)
   Genes: TPTE2 [LOC516736] or PTEN
   Evidence: PMID 7556092, 9367831

65. MAR06588, EC 2.7.1.137
   1-phosphatidyl-1D-myo-inositol-5-phosphate + ATP -> 1-phosphatidyl-myo-inositol-3,5-bisphosphate + ADP + H+  (Golgi apparatus)
   Genes: PIK3C3
   Evidence: PMID 9211928, 9043658, 11493657, 10358929

66. MAR06581, EC 2.7.1.68
   ATP + PI pool -> 1-phosphatidyl-1D-myo-inositol-5-phosphate + ADP + H+  (endoplasmic reticulum)
   Genes: PIP5K1B or PIP5K1A or PIP5KL1 or PIP5K1C
   Evidence: PMID 9211928, 10231032, 11493657, 10358929

67. MAR06585, EC 3.1.3.67
   1-phosphatidyl-1D-myo-inositol-5-phosphate + H2O -> PI pool + Pi  (endoplasmic reticulum)
   Genes: TPTE2 [LOC516736] or PTEN
   Evidence: PMID 7556092, 9367831

68. ATP:1-phosphatidyl-1D-myo-inositol 3-phosphotransferase, EC 2.7.1.154
   ATP + PI pool -> 1-phosphatidyl-1D-myo-inositol-3-phosphate + ADP + H+  (endoplasmic reticulum)
   Genes: (PIK3C2A and PIK3C2B) or PIK3C2G or PIK3C3

69. MAR06589, EC 2.7.1.137
   1-phosphatidyl-1D-myo-inositol-5-phosphate + ATP -> 1-phosphatidyl-myo-inositol-3,5-bisphosphate + ADP + H+  (endoplasmic reticulum)
   Genes: PIK3C3
   Evidence: PMID 9211928, 9043658, 11493657, 10358929

70. MAR08825, EC 2.7.1.154
   1-phosphatidyl-1D-myo-inositol-5-phosphate + ATP -> ADP + H+ + phosphatidylinositol-3,5-bisphosphate  (endoplasmic reticulum)
   Genes: (PIK3C2A and PIK3C2B) or PIK3C2G

71. MAR08799, EC 2.7.1.151
   1D-myo-inositol-1,3,4,5-tetrakisphosphate + ATP -> 1D-myo-inositol-1,3,4,5,6-pentakisphosphate + ADP + H+  (nucleus)
   Genes: IPMK

72. ATP:1D-myo-inositol-1,4,5,6-tetrakisphosphate 3-phosphotransferase, EC 2.7.1.151
   1D-myo-inositol-1,4,5,6-tetrakisphosphate + ATP -> 1D-myo-inositol-1,3,4,5,6-pentakisphosphate + ADP + H+  (nucleus)
   Genes: IPMK

73. ATP:1D-myo-inositol-1,4,5-trisphosphate 6-phosphotransferase, EC 2.7.1.151
   ATP + D-myo-inositol-1,4,5-trisphosphate -> 1D-myo-inositol-1,4,5,6-tetrakisphosphate + ADP + H+  (nucleus)
   Genes: IPMK

74. ATP:1D-myo-inositol-1,4,5-trisphosphate 3-phosphotransferase, EC 2.7.1.151
   ATP + D-myo-inositol-1,4,5-trisphosphate -> 1D-myo-inositol-1,3,4,5-tetrakisphosphate + ADP + H+  (nucleus)
   Genes: IPMK or ITPKC or ITPKA

75. Phosphatidylinositol-3,4,5-trisphosphate 3-phosphohydrolase, EC 3.1.3.67
   H2O + phosphatidylinositol-3,4,5-trisphosphate -> phosphatidylinositol-4,5-bisphosphate + Pi  (nucleus)
   Genes: PTEN

76. ATP:1-phosphatidyl-1D-myo-inositol-4,5-bisphosphate 3-phosphotransferase
   ATP + phosphatidylinositol-4,5-bisphosphate -> ADP + H+ + phosphatidylinositol-3,4,5-trisphosphate  (nucleus)
   Genes: PIK3CB or PIK3CG or PIK3CA or PIK3CD

77. 1-phosphatidyl-1D-myo-inositol-3,4,5-trisphosphate 5-phosphohydrolase
   H2O + phosphatidylinositol-3,4,5-trisphosphate -> 1-phosphatidyl-1D-myo-inositol-3,4-bisphosphate + Pi  (nucleus)
   Genes: INPPL1 or INPP5D or OCRL or INPP5E

78. 1-Phosphatidyl-1D-myo-inositol 3,4-bisphosphate 3-phosphohydrolase
   1-phosphatidyl-1D-myo-inositol-3,4-bisphosphate + H2O -> 1-phosphatidyl-1D-myo-inositol-4-phosphate + Pi  (nucleus)
   Genes: MTM1

79. ATP:1-phosphatidyl-1D-myo-inositol-4-phosphate 3-phosphotransferase
   1-phosphatidyl-1D-myo-inositol-4-phosphate + ATP -> 1-phosphatidyl-1D-myo-inositol-3,4-bisphosphate + ADP + H+  (nucleus)
   Genes: (PIK3C2A and PIK3C2B) or PIK3C2G

80. 1-phosphatidyl-1D-myo-inositol-3,4-bisphosphate 4-phosphohydrolase
   1-phosphatidyl-1D-myo-inositol-3,4-bisphosphate + H2O -> 1-phosphatidyl-1D-myo-inositol-3-phosphate + Pi  (nucleus)
   Genes: INPP4A or INPP4B

81. 1-Phosphatidyl-1D-myo-inositol 3-phosphate 3-phosphohydrolase
   1-phosphatidyl-1D-myo-inositol-3-phosphate + H2O -> PI pool + Pi  (nucleus)
   Genes: MTM1

82. ATP:1-phosphatidyl-1D-myo-inositol 3-phosphotransferase
   ATP + PI pool -> 1-phosphatidyl-1D-myo-inositol-3-phosphate + ADP + H+  (nucleus)
   Genes: PIK3C3

83. MAR08814
   1-phosphatidyl-1D-myo-inositol-3-phosphate + ATP -> 1-phosphatidyl-1D-myo-inositol-3,4-bisphosphate + ADP + H+  (nucleus)
   Genes: PIP5K1B or PIP5K1A or PIP5KL1 or PIP5K1C

84. MAR08811
   1-phosphatidyl-1D-myo-inositol-3,4-bisphosphate + ATP -> ADP + H+ + phosphatidylinositol-3,4,5-trisphosphate  (nucleus)
   Genes: PIP5K1B or PIP5K1A or PIP5KL1 or PIP5K1C

85. ATP:1-Phosphatidyl-1D-myo-inositol 4-phosphotransferase
   ATP + PI pool -> 1-phosphatidyl-1D-myo-inositol-4-phosphate + ADP + H+  (nucleus)
   Genes: PI4K2B or PI4KB or PI4K2A or PI4KA

86. ATP:1-Phosphatidyl-1D-myo-inositol 4-phosphotransferase
   1-phosphatidyl-1D-myo-inositol-4-phosphate + H2O -> PI pool + Pi  (nucleus)
   Genes: PI4K2A or PI4K2B

87. MAR08831
   ATP + PI pool -> 1-phosphatidyl-1D-myo-inositol-5-phosphate + ADP + H+  (nucleus)
   Genes: PIP5K1B or PIP5K1A or PIP5KL1 or PIP5K1C

88. ATP:1-phosphatidyl-1D-myo-inositol-5-phosphate 4-phosphotransferase
   1-phosphatidyl-1D-myo-inositol-5-phosphate + ATP -> ADP + H+ + phosphatidylinositol-4,5-bisphosphate  (nucleus)
   Genes: PIP4K2A or PIP4K2C or PIP4K2B

89. Phosphatidyl-myo-inositol-4,5-bisphosphate 4-phosphohydrolase
   H2O + phosphatidylinositol-4,5-bisphosphate -> 1-phosphatidyl-1D-myo-inositol-4-phosphate + Pi  (nucleus)
   Genes: SYNJ2 or OCRL or INPP5E or SYNJ1 or INPP5B

90. ATP:1-phosphatidyl-1D-myo-inositol-4-phosphate 5-phosphotransferase
   1-phosphatidyl-1D-myo-inositol-4-phosphate + ATP -> ADP + H+ + phosphatidylinositol-4,5-bisphosphate  (nucleus)
   Genes: PIP5K1B or PIP5K1A or PIP5KL1 or PIP5K1C

91. 1-Phosphatidyl-1D-myo-inositol-4,5-bisphosphate inositoltrisphosphohydrolase, EC 3.1.4.11
   H2O + phosphatidylinositol-4,5-bisphosphate -> D-myo-inositol-1,4,5-trisphosphate + H+ + 1,2-diacylglycerol-LD-PI pool  (nucleus)
   Genes: PLCB4 or PLCD4 or PLCG1 or PLCE1 or PLCZ1 or PLCB3 or PLCD3 or PLCB1 or PLCD1 or PLCG2 or PLCB2

92. MAR08823, EC 3.1.4.11
   1-phosphatidyl-1D-myo-inositol-4-phosphate + H2O -> 1D-myo-inositol-1,4-bisphosphate + H+ + 1,2-diacylglycerol-LD-PI pool  (nucleus)
   Genes: PLCB1

93. MAR08833, EC 3.1.4.11
   H2O + PI pool -> H+ + inositol-1-phosphate + 1,2-diacylglycerol-LD-PI pool  (nucleus)
   Genes: PLCB1

Genes: PLCB4, PLCH1, PLCD4, PLCL1, PLCG1, PLCE1, PLCZ1, PLCH2, PLCB3, PLCL2, PLCD3, PLCB1, PLCD1, PLCG2, PLCXD2, ISYNA1, MIOX, BPNT2, IMPA2, PIK3C3, MTMR12, MTM1, PIKFYVE, MTMR7, PHPT1, MTMR1, MTMR2, MTMR8, TNS2, NT5DC3, FIG4, PLPPR5, NT5C, SGPP1, CTDSPL2, PTPRQ, MTMR6, DUSP11, PTPDC1, PLPP7, SGPP2, MTMR14, INPPL1, PMPCA, INPP5F, ASB12, NT5M, PLPP6, SACM1L, MDP1, PI4K2B, PI4KB, PI4K2A, PI4KA, PIK3C2A, PIK3C2B, PIK3C2G, PIK3R5, INPP4A, INPP4B, TPTE2, PTEN, PIP5K1B, PIP5K1A, PIP5KL1, PIP5K1C, SYNJ2, OCRL, INPP5E, SYNJ1, INPP5B, PIP4P2, PIP4P1, PIP4K2A, PIP4K2C, PIP4K2B, PIK3CA, PIK3R1, PIK3CB, PIK3R2, PIK3CG, PIK3R3, PIK3CD, PIK3R6, INPP5D, PLCB2, INPP5A, INPP5K, INPP5J, INPP1, ITPKC, ITPKA, ITPKB, MINPP1, ITPK1, IPMK, IPPK, IP6K2, PPIP5K2, IP6K3, PPIP5K1, IP6K1, NUDT4, NUDT10, NUDT3

Subsystem: Inositol phosphate metabolism